Pentose and glucuronate interconversions - Brevibacterium sp. JSBI002
KEGG pathway brej00040
Organism: Brevibacterium sp. JSBI002 (Prokaryotes > Bacteria > Actinomycetota > Brevibacterium)
The steps and any description are KEGG's general ones. This genome's genes are matched to them by orthology.
Only part of this genome's gene assignments is listed here.
Class: Metabolism > Carbohydrate metabolism

Reactions:
  D-Glucose 1-phosphate => UDP-glucose. UTP + D-Glucose 1-phosphate <=> Diphosphate + UDP-glucose (R00289, EC 2.7.7.9). Catalysed by UTP--glucose-1-phosphate uridylyltransferase: galU (LJ362_02010), galU (LJ362_13705).
  D-Ribulose 5-phosphate <=> D-Xylulose 5-phosphate (R01529, EC 5.1.3.1). Catalysed by ribulose-phosphate 3-epimerase: rpe (LJ362_09045).
